Nucleotide Metabolism in Eubacterium brachy ATCC 33089
Subsystem of EMBL GEMs Eubacterium brachy ATCC 33089, a genome-scale metabolic model of Eubacterium brachy ATCC 33089. It holds 3 reactions and 3 genes.
The model file names no subsystems; reactions are grouped by the subsystem or pathway that their identifiers have in BiGG, VMH, KEGG or MetaCyc, so a group may be only a fragment of its pathway.

- AMP + Inorganic triphosphate <=> ADP + Diphosphate in the cytosol. Adenylate kinase (Inorganic triphosphate) (EC 2.7.4.3), encoded by WP_023153263.1.
- CMP + H+ + H2O => Ammonium + UMP in the cytosol. CMP deaminase (EC 3.5.4.12), encoded by WP_023152837.1.
- H+ + H2O + 5-Methylcytosine <=> Ammonium + Thymine in the cytosol. 5-Methylcytosine aminohydrolase (EC 3.5.4.1), encoded by WP_084525982.1.

Genes: WP_023153263.1, WP_023152837.1, WP_084525982.1